AGORA2 Enterococcus faecalis B2685: Nucleotide interconversion
Organism: Enterococcus faecalis B2685
71 reactions and 37 genes.

1. 2,3-Cyclic UMP 3-nucleotidohydrolase (23PDE2), EC 3.1.4.16
   2,3-cyclic UMP(1-) + Water -> 3-UMP(2-) + proton  (cytosol)
   Genes: SOI_RS04500 or SOI_RS18335
   MetaNetX MNXR34

2. 2,3-Cyclic CMP 3-nucleotidohydrolase (23PDE4), EC 3.1.4.16
   2,3-Cyclic CMP + Water -> 3-cmp + proton  (cytosol)
   Genes: SOI_RS04500 or SOI_RS18335
   MetaNetX MNXR35

3. 2,3-Cyclic AMP 3-nucleotidohydrolase (23PDE7), EC 3.1.4.16
   2,3-Cyclic AMP + Water -> 3-AMP(2-) + proton  (cytosol)
   Genes: SOI_RS18335 or SOI_RS04500
   MetaNetX MNXR36

4. 2,3-Cyclic GMP 3-nucleotidohydrolase (23PDE9), EC 3.1.4.16
   2,3-Cyclic GMP + Water -> 3-GMP + proton  (cytosol)
   Genes: SOI_RS18335 or SOI_RS04500
   MetaNetX MNXR37

5. Adenylate Kinase (ADK1), EC 2.7.4.3
   AMP + ATP <-> 2 ADP  (cytosol)
   Genes: 1157388.3.220_17.peg
   Rhea 12976; KEGG R00127; MetaNetX MNXR95450

6. adenylate kinase (Inorganic triphosphate) (ADK2), EC 2.7.4.3
   AMP + triphosphate(5-) <-> ADP + Diphosphate  (cytosol)
   Genes: SOI_RS05075
   MetaNetX MNXR480

7. Adentylate Kinase (GTP) (ADK3), EC 2.7.4.10, 2.7.4.4
   AMP + GTP <-> ADP + GDP  (cytosol)
   Genes: 1157388.3.220_17.peg
   MetaNetX MNXR95452

8. Adenylate Cyclase (ADNCYC), EC 4.6.1.1
   ATP -> 3,5-cyclic AMP(1-) + Diphosphate  (cytosol)
   Genes: SOI_RS17190 or SOI_RS17190
   Rhea 15392; KEGG R00089; MetaNetX MNXR95444

9. ADPribose Diphosphatase (ADPRDP), EC 3.6.1.13
   ADPribose + Water -> AMP + 2 proton + alpha-D-Ribose 5-phosphate  (cytosol)
   Genes: SOI_RS17305
   MetaNetX MNXR95480

10. 3, 5-Bisphosphate Nucleotidase (BPNT), EC 3.1.3.7, 3.1.3.97
   Water + adenosine 3,5-bismonophosphate(4-) -> AMP + hydrogenphosphate  (cytosol)
   Rhea 10043; KEGG R00188; MetaNetX MNXR96321

11. ATPcytidine 5-Phosphotransferase (CYTDK1), EC 2.7.1.213, 2.7.1.48
   ATP + Cytidine -> ADP + CMP + proton  (cytosol)
   Genes: SOI_RS08695
   Rhea 24677; KEGG R00513; MetaNetX MNXR97041

12. cytidine kinase (GTP) (CYTDK2), EC 2.7.1.213, 2.7.1.48
   Cytidine + GTP -> CMP + GDP + proton  (cytosol)
   Genes: SOI_RS08695
   Rhea 28165; KEGG R00517; MetaNetX MNXR97042

13. Cytidylate Kinase (CMP) (CYTK1), EC 2.7.4.14, 2.7.4.25
   ATP + CMP <-> ADP + CDP  (cytosol)
   Genes: SOI_RS12270
   Rhea 11603; KEGG R00512; MetaNetX MNXR97047

14. adenylate kinase (CTP) (ADK5)
   AMP + CTP <-> ADP + CDP  (cytosol)
   Genes: 1157388.3.220_17.peg

15. Nucleoside-Diphosphate Kinase (ATP:CDP) (NDPK3), EC 2.7.4.6
   ATP + CDP <-> ADP + CTP  (cytosol)
   Genes: SOI_RS09705
   Rhea 25240; KEGG R00570; MetaNetX MNXR101936

16. ribonucleoside-triphosphate reductase (CTP) (RNTR3), EC 1.17.4.2
   CTP + Reduced thioredoxin -> dCTP + Water + Oxidized thioredoxin  (cytosol)
   Genes: SOI_RS17610
   KEGG R02022; MetaNetX MNXR104076

17. adenylate kinase (dCTP) (ADK8)
   AMP + dCTP <-> ADP + dCDP  (cytosol)
   Genes: 1157388.3.220_17.peg

18. Cytidylate Kinase (dCMP) (CYTK2), EC 2.7.4.13, 2.7.4.14, 2.7.4.25
   ATP + dCMP <-> ADP + dCDP  (cytosol)
   Genes: SOI_RS12270
   Rhea 25097; KEGG R01665; MetaNetX MNXR97053

19. Nucleoside-Diphosphate Kinase (ATP:dCDP) (NDPK7), EC 2.7.4.6
   ATP + dCDP <-> ADP + dCTP  (cytosol)
   Genes: SOI_RS09705
   Rhea 27681; KEGG R02326; MetaNetX MNXR101939

20. Ribonucleoside-Diphosphate Reductase (CDP) (RNDR3), EC 1.17.4.1
   CDP + Reduced thioredoxin -> dCDP + Water + Oxidized thioredoxin  (cytosol)
   Genes: SOI_RS06510 and SOI_RS06515 and (SOI_RS12005 or SOI_RS06520)
   KEGG R02024; MetaNetX MNXR104064

21. Deoxyuridine Kinase (ATP:Deoxyuridine) (DURIK1), EC 2.7.1.145, 2.7.1.21
   ATP + Deoxyuridine -> ADP + dUMP + proton  (cytosol)
   Genes: SOI_RS16650
   Rhea 28209; KEGG R02099; MetaNetX MNXR97817

22. Thymidylate Synthase (TMDS), EC 2.1.1.45
   dUMP + 5,10-Methylenetetrahydrofolate -> 7,8-Dihydrofolate + dTMP  (cytosol)
   Genes: 1157388.3.1512_20.peg or 1157388.3.3229_20.peg
   KEGG R02101; MetaNetX MNXR104889

23. DTMP Kinase (DTMPK), EC 2.7.4.12, 2.7.4.13, 2.7.4.9
   ATP + dTMP -> ADP + dTDP  (cytosol)
   Genes: SOI_RS17660
   Rhea 13520; KEGG R02094; MetaNetX MNXR97804

24. adenylate kinase (dTTP) (ADK10)
   AMP + dTTP <-> ADP + dTDP  (cytosol)
   Genes: 1157388.3.220_17.peg

25. Nucleoside-Diphosphate Kinase (ATP:dTDP) (NDPK4), EC 2.7.4.6
   ATP + dTDP <-> ADP + dTTP  (cytosol)
   Genes: SOI_RS09705
   Rhea 27685; KEGG R02093; MetaNetX MNXR101937

26. Deoxyuridine Phosphorylase (DURIPP), EC 2.4.2.1, 2.4.2.2, 2.4.2.3, 2.4.2.4
   Deoxyuridine + hydrogenphosphate <-> 2-Deoxy-D-ribose 1-phosphate + uracil  (cytosol)
   Genes: (SOI_RS04885 or SOI_RS04890) or SOI_RS04835
   Rhea 22827; KEGG R02484; MetaNetX MNXR97818

27. Inosine hydrolase (INSH), EC 3.2.2.8
   Water + Inosine -> Hypoxanthine + D-ribose  (cytosol)
   Genes: SOI_RS14030
   MetaNetX MNXR69281

28. hypoxanthine dehydrogenase (HXAND), EC 1.17.1.4
   Water + Hypoxanthine + Nicotinamide adenine dinucleotide -> proton + Nicotinamide adenine dinucleotide - reduced + Xanthine  (cytosol)
   Genes: SOI_RS16720 or SOI_RS16720
   Rhea 24673; KEGG R01768; MetaNetX MNXR100747

29. Purine-Nucleoside Phosphorylase (Xanthosine) (PUNP7), EC 2.4.2.-, 2.4.2.1
   hydrogenphosphate + xanthosine <-> alpha-D-Ribose 1-phosphate + Xanthine  (cytosol)
   Genes: SOI_RS04885 or SOI_RS04890
   Rhea 27641; KEGG R02297; MetaNetX MNXR103349

30. Purine-Nucleoside Phosphorylase (Adenosine) (PUNP1), EC 2.4.2.1
   Adenosine + hydrogenphosphate <-> Adenine + alpha-D-Ribose 1-phosphate  (cytosol)
   Genes: SOI_RS04885 or SOI_RS04890
   Rhea 27645; KEGG R01561; MetaNetX MNXR103343

31. adenine deaminase (ADD), EC 3.5.4.2
   Adenine + Water + proton -> Hypoxanthine + Ammonium  (cytosol)
   Genes: SOI_RS10695
   Rhea 23691; KEGG R01244; MetaNetX MNXR95443

32. Nucleoside-Diphosphate Kinase (ATP:GDP) (NDPK1), EC 2.7.4.6
   ATP + GDP <-> ADP + GTP  (cytosol)
   Genes: SOI_RS09705
   Rhea 27689; KEGG R00330; MetaNetX MNXR96119

33. Nucleoside-Diphosphate Kinase (ATP:UDP) (NDPK2), EC 2.7.4.6
   ATP + UDP <-> ADP + UTP  (cytosol)
   Genes: 1157388.3.993_16.peg
   Rhea 25101; KEGG R00156; MetaNetX MNXR101935

34. CTP Synthase (NH3) (CTPS1), EC 6.3.4.2
   ATP + Ammonium + UTP -> ADP + CTP + 2 proton + hydrogenphosphate  (cytosol)
   Genes: SOI_RS10330
   Rhea 16600; KEGG R00571; MetaNetX MNXR96944

35. UTPcytidine 5-phosphotransferase (CYTDK4), EC 2.7.1.48
   Cytidine + UTP -> CMP + proton + UDP  (cytosol)
   Genes: SOI_RS08695
   MetaNetX MNXR73672

36. ribonucleoside-triphosphate reductase (UTP) (RNTR4), EC 1.17.4.2
   Reduced thioredoxin + UTP -> dUTP + Water + Oxidized thioredoxin  (cytosol)
   Genes: SOI_RS17610
   KEGG R02023; MetaNetX MNXR104079

37. adenylate kinase (dUTP) (ADK11)
   AMP + dUTP <-> ADP + dUDP  (cytosol)
   Genes: 1157388.3.220_17.peg

38. Nucleoside-Diphosphate Kinase (ATP:dUDP) (NDPK6), EC 2.7.4.6
   ATP + dUDP <-> ADP + dUTP  (cytosol)
   Genes: SOI_RS09705
   Rhea 28585; KEGG R02331; MetaNetX MNXR101938

39. Uridine triphosphate:AMP phosphotransferase (UTPATPT), EC 2.7.4.10
   AMP + UTP <-> ADP + UDP  (cytosol)
   Genes: 1157388.3.220_17.peg
   MetaNetX MNXR73615

40. 5-Nucleotidase (AMP) (NTD7), EC 3.1.3.5
   AMP + Water -> Adenosine + hydrogenphosphate  (cytosol)
   Genes: SOI_RS04500
   Rhea 29378; KEGG R00183; MetaNetX MNXR102037

41. Ribonucleoside-Diphosphate Reductase (ADP) (RNDR1), EC 1.17.4.1
   ADP + Reduced thioredoxin -> dADP + Water + Oxidized thioredoxin  (cytosol)
   Genes: (SOI_RS12005 or SOI_RS06520) and SOI_RS06515 and SOI_RS06510
   KEGG R02017; MetaNetX MNXR104060

42. adenylate kinase (dATP) (ADK7)
   AMP + dATP <-> ADP + dADP  (cytosol)
   Genes: 1157388.3.220_17.peg

43. guanylate kinase (GMPdATP) (GK2), EC 2.7.4.8
   dATP + GMP <-> dADP + GDP  (cytosol)
   Genes: SOI_RS19740 or SOI_RS16840
   MetaNetX MNXR69139

44. Nucleoside-Diphosphate Kinase (ATP:dADP) (NDPK8), EC 2.7.4.6
   ATP + dADP <-> ADP + dATP  (cytosol)
   Genes: SOI_RS09705
   Rhea 27677; KEGG R01137; MetaNetX MNXR101940

45. ATP:AMP Phosphotransferase Ec:2.7.4.11 (r0345)
   ATP + dAMP(2-) <-> ADP + dADP  (cytosol)
   Genes: SOI_RS05075
   MetaNetX MNXR68634

46. Ribonucleoside-Diphosphate Reductase (GDP) (RNDR2), EC 1.17.4.1
   GDP + Reduced thioredoxin -> dGDP + Water + Oxidized thioredoxin  (cytosol)
   Genes: SOI_RS06510 and SOI_RS06515 and (SOI_RS12005 or SOI_RS06520)
   KEGG R02019; MetaNetX MNXR104062

47. adenylate kinase (dGTP) (ADK9)
   AMP + dGTP <-> ADP + dGDP  (cytosol)
   Genes: 1157388.3.220_17.peg

48. Deoxyguanylate Kinase (dGMP:ATP) (DGK1), EC 2.7.4.12, 2.7.4.13, 2.7.4.8
   ATP + dGMP <-> ADP + dGDP  (cytosol)
   Genes: SOI_RS19740 or SOI_RS16840
   Rhea 12700; KEGG R02090; MetaNetX MNXR97320

49. Nucleoside-Diphosphate Kinase (ATP:dGDP) (NDPK5), EC 2.7.4.6
   ATP + dGDP <-> ADP + dGTP  (cytosol)
   Genes: SOI_RS09705
   Rhea 27693; KEGG R01857; MetaNetX MNXR96118

50. Ribonucleoside-Diphosphate Reductase (UDP) (RNDR4), EC 1.17.4.1
   Reduced thioredoxin + UDP -> dUDP + Water + Oxidized thioredoxin  (cytosol)
   Genes: SOI_RS06510 and (SOI_RS12005 or SOI_RS06520) and SOI_RS06515
   KEGG R02018; MetaNetX MNXR104066

51. ribonucleoside-triphosphate reductase (ATP) (RNTR1), EC 1.17.4.2
   ATP + Reduced thioredoxin -> dATP + Water + Oxidized thioredoxin  (cytosol)
   Genes: SOI_RS17610
   KEGG R02014; MetaNetX MNXR104070

52. ribonucleoside-triphosphate reductase (GTP) (RNTR2), EC 1.17.4.2
   GTP + Reduced thioredoxin -> dGTP + Water + Oxidized thioredoxin  (cytosol)
   Genes: SOI_RS17610
   KEGG R02020; MetaNetX MNXR104073

53. Sulfate Adenylyltransferase (SADT), EC 2.7.7.4
   ATP + proton + sulfate -> 5-adenylyl sulfate(2-) + Diphosphate  (cytosol)
   Genes: 1157388.3.1274_11.peg
   KEGG R00529; MetaNetX MNXR104240

54. Thymidine Kinase (ATP:Thymidine) (TMDK1), EC 2.7.1.145, 2.7.1.21
   ATP + Thymidine -> ADP + dTMP + proton  (cytosol)
   Genes: SOI_RS16650
   KEGG R01567; MetaNetX MNXR104885

55. uridylate kinase (UMP) (URIDK1), EC 2.7.4.22
   ATP + UMP -> ADP + UDP  (cytosol)
   Genes: 1157388.3.2233_15.peg

56. Adenylosuccinate Synthase (ADSS), EC 6.3.4.4
   L-aspartate + GTP + IMP -> N6-(1,2-Dicarboxyethyl)-AMP + GDP + 2 proton + hydrogenphosphate  (cytosol)
   Genes: 1157388.3.57.peg
   Rhea 15756; KEGG R01135; MetaNetX MNXR95495

57. ITPcytidine 5-phosphotransferase (CYTDK3), EC 2.7.4.14
   Cytidine + ITP(3-) -> CMP + proton + IDP(3-)  (cytosol)
   Genes: SOI_RS12270
   MetaNetX MNXR73711

58. Nucleoside-Diphosphate Kinase (ATP:IDP) (NDPK9), EC 2.7.4.6
   ATP + IDP(3-) <-> ADP + ITP(3-)  (cytosol)
   Genes: SOI_RS09705
   Rhea 30350; KEGG R00722; MetaNetX MNXR101941

59. Deoxyadenosine Deaminase (DADA), EC 3.5.4.4
   2-deoxyadenosine + Water + proton -> Deoxyinosine + Ammonium  (cytosol)
   Genes: SOI_RS04825
   Rhea 28193; KEGG R02556; MetaNetX MNXR97076

60. Deoxyadenosine Kinase (DADNK), EC 2.7.1.145, 2.7.1.74, 2.7.1.76
   ATP + 2-deoxyadenosine -> ADP + dAMP(2-) + proton  (cytosol)
   Genes: SOI_RS08305 and SOI_RS08305
   Rhea 23455; KEGG R02089; MetaNetX MNXR97079

61. 5-Nucleotidase (dAMP) (NTD6), EC 3.1.3.5, 3.1.3.89
   dAMP(2-) + Water -> 2-deoxyadenosine + hydrogenphosphate  (cytosol)
   Genes: SOI_RS04500
   Rhea 29374; KEGG R02088; MetaNetX MNXR102036

62. Guanylate Kinase (GMP:ATP) (GK1), EC 2.7.4.8
   ATP + GMP <-> ADP + GDP  (cytosol)
   Genes: SOI_RS16840 or SOI_RS19740
   Rhea 20783; KEGG R00332; MetaNetX MNXR100144

63. GMP Reductase (GMPR), EC 1.7.1.7
   GMP + 2 proton + Nicotinamide adenine dinucleotide phosphate - reduced -> IMP + Nicotinamide adenine dinucleotide phosphate + Ammonium  (cytosol)
   Genes: 1157388.3.2262.peg
   Rhea 17188; KEGG R01134; MetaNetX MNXR100382

64. IMP Dehydrogenase (IMPD), EC 1.1.1.205
   Water + IMP + Nicotinamide adenine dinucleotide -> proton + Nicotinamide adenine dinucleotide - reduced + Xanthosine 5-phosphate  (cytosol)
   Genes: 1157388.3.165_19.peg or 1157388.3.1855_19.peg
   Rhea 11711; KEGG R01130; MetaNetX MNXR100830

65. GMP Synthase (GMPS2), EC 6.3.5.2
   ATP + L-glutamine + Water + Xanthosine 5-phosphate -> AMP + L-glutamate + GMP + 2 proton + Diphosphate  (cytosol)
   Genes: 1157388.3.4_17.peg
   Rhea 11683; KEGG R01231; MetaNetX MNXR100384

66. 5-Nucleotidase (GMP) (NTD9), EC 3.1.3.5
   GMP + Water -> Guanosine + hydrogenphosphate  (cytosol)
   Genes: SOI_RS04500
   Rhea 27717; KEGG R01227; MetaNetX MNXR100381

67. Guanosine ribohydrolase (GNNUC), EC 3.2.2.1
   Guanosine + Water -> Guanine + D-ribose  (cytosol)
   Genes: SOI_RS14030
   MetaNetX MNXR69180

68. 5-Nucleotidase (XMP) (NTD10), EC 3.1.3.5
   Water + Xanthosine 5-phosphate -> hydrogenphosphate + xanthosine  (cytosol)
   Genes: SOI_RS04500
   Rhea 28533; KEGG R02719; MetaNetX MNXR102029

69. Xanthosine hydrolase (XTSNH), EC 3.2.2.8
   Water + xanthosine -> D-ribose + Xanthine  (cytosol)
   Genes: SOI_RS14030
   MetaNetX MNXR70077

70. 5-Nucleotidase (dGMP) (NTD8), EC 3.1.3.5, 3.1.3.89
   dGMP + Water -> Deoxyguanosine + hydrogenphosphate  (cytosol)
   Genes: SOI_RS04500
   Rhea 29382; KEGG R01968; MetaNetX MNXR102038

71. ATP:Deoxyguanosine 5-Phosphotransferase (r0456), EC 2.7.1.113
   ATP + Deoxyguanosine -> ADP + dGMP + proton  (cytosol)
   Genes: SOI_RS08305 and SOI_RS08305
   MetaNetX MNXR1527

Genes: SOI_RS04500, SOI_RS18335, SOI_RS10695, 1157388.3.220_17.peg, SOI_RS05075, SOI_RS17190, SOI_RS17305, 1157388.3.57.peg, SOI_RS10330, SOI_RS08695, SOI_RS12270, SOI_RS04825, SOI_RS08305, SOI_RS19740, SOI_RS16840, SOI_RS17660, SOI_RS16650, SOI_RS04885, SOI_RS04890, SOI_RS04835, 1157388.3.2262.peg, 1157388.3.4_17.peg, SOI_RS14030, SOI_RS16720, 1157388.3.165_19.peg, 1157388.3.1855_19.peg, SOI_RS09705, 1157388.3.993_16.peg, SOI_RS12005, SOI_RS06520, SOI_RS06515, SOI_RS06510, SOI_RS17610, 1157388.3.1274_11.peg, 1157388.3.1512_20.peg, 1157388.3.3229_20.peg, 1157388.3.2233_15.peg